One subsystem of Path2Models BMID000000141047, a genome-scale metabolic model of Bifidobacterium bifidum (strain PRL2010): 1 reaction and 4 genes.
The model assigns no subsystems; reactions are grouped by the KEGG pathway of their KEGG reaction, so a group may be only a fragment of its pathway. Arrows are two-way because the pipeline did not curate directions.

1. dTDPglucose 4,6-hydro-lyase, EC 4.2.1.46
   H2O + dTDP-4-dehydro-6-deoxy-alpha-D-glucose <-> dTDP-alpha-D-glucose  (intracellular)
   Genes: BBPR_0050 or BBPR_0080 or MetaCyc_GHBC_47_MONOMER or MetaCyc_GHBC_75_MONOMER

Subsystem: Biosynthesis of vancomycin group antibiotics